One subsystem of Path2Models BMID000000141786, a genome-scale metabolic model of Streptococcus macedonicus (strain ACA-DC 198): 11 reactions and 7 genes.
The model assigns no subsystems; reactions are grouped by the KEGG pathway of their KEGG reaction, so a group may be only a fragment of its pathway. Arrows are two-way because the pipeline did not curate directions.

1. acetyl-CoA:acetoacetyl-CoA C-acetyltransferase (thioester-hydrolysing, carboxymethyl-forming), EC 2.3.3.10, 4.1.3.5
   H(+) + CoA + (3S)-3-hydroxy-3-methylglutaryl-CoA(5-) ⇌ acetoacetyl-CoA(4-) + H2O + acetyl-CoA(4-)  (intracellular)
   Genes: SMA_1188

2. L-Isoleucine:oxygen oxidoreductase (deaminating), EC 1.4.3.2
   H2O + L-isoleucine zwitterion + dioxygen ⇌ NH4(+) + hydrogen peroxide + (S)-3-methyl-2-oxovalerate  (intracellular)
   Genes: SMA_0891

3. L-Isoleucine:2-oxoglutarate aminotransferase, EC 2.6.1.42, 2.6.1.67
   2-oxoglutarate + L-isoleucine zwitterion ⇌ (S)-3-methyl-2-oxovalerate + L-glutamate  (intracellular)
   Genes: SMA_0891

4. R07603, EC 1.2.4.4
   2 H(+) + (S)-3-methyl-2-oxovalerate + Thiamine diphosphate ⇌ CO(2) + 2-Methyl-1-hydroxybutyl-TPP  (intracellular)
   Genes: SMA_0799

5. R07604, EC 1.2.4.4
   H(+) + [Dihydrolipoyllysine-residue (2-methylpropanoyl)transferase] S-(2-methylbutanoyl)dihydrolipoyllysine + Thiamine diphosphate ⇌ 2-Methyl-1-hydroxybutyl-TPP + Enzyme N6-(lipoyl)lysine  (intracellular)
   Genes: SMA_0799

6. enzyme N6-(dihydrolipoyl)lysine:NAD+ oxidoreductase, EC 1.8.1.4
   H(+) + NADH(2-) + Enzyme N6-(lipoyl)lysine ⇌ dihydrolipoylprotein + NAD(+)  (intracellular)
   Genes: SMA_0799 or SMA_0796 or SMA_0797 or SMA_0798

7. (S)-2-methylbutanoyl-CoA:enzyme N6-(dihydrolipoyl)lysine S-(2-methylbutanoyl)transferase, EC 2.3.1.168
   dihydrolipoylprotein + 2-methylbutanoyl-CoA ⇌ CoA + [Dihydrolipoyllysine-residue (2-methylpropanoyl)transferase] S-(2-methylbutanoyl)dihydrolipoyllysine  (intracellular)
   Genes: SMA_0799

8. L-leucine:NAD+ oxidoreductase (deaminating), EC 1.4.1.9
   H(+) + NADH(2-) + NH4(+) + 4-methyl-2-oxopentanoate ⇌ L-leucine zwitterion + H2O + NAD(+)  (intracellular)
   Genes: SMA_0891

9. L-Leucine:2-oxoglutarate aminotransferase, EC 2.6.1.42, 2.6.1.6, 2.6.1.67
   4-methyl-2-oxopentanoate + L-glutamate ⇌ L-leucine zwitterion + 2-oxoglutarate  (intracellular)
   Genes: SMA_0891

10. L-Valine:2-oxoglutarate aminotransferase, EC 2.6.1.42, 2.6.1.6
   3-methyl-2-oxobutanoate + L-glutamate ⇌ L-valine zwitterion + 2-oxoglutarate  (intracellular)
   Genes: SMA_0891 or SMA_1788

11. L-Valine:NAD+ oxidoreductase(deaminating), EC 1.4.1.23, 1.4.1.9
   H(+) + NADH(2-) + NH4(+) + 3-methyl-2-oxobutanoate ⇌ L-valine zwitterion + H2O + NAD(+)  (intracellular)
   Genes: SMA_0891 or SMA_1788

Genes: SMA_0799, SMA_0796, SMA_0797, SMA_0798, SMA_1188, SMA_0891, SMA_1788

Subsystem: Valine, leucine and isoleucine degradation